Exchange/demand reactions in Homo sapiens (part 2 of 6)
Subsystem of ecModel (SysBioChalmers/EnzymeConstrained_humanModels), a genome-scale metabolic model of Homo sapiens. It holds 1481 reactions and 11 genes.

250. EX_12dhchol(e) (reversible) (EX_12dhchol[e]_REV)
   12-Dehydrocholic acid; 12-Oxodeoxycholic acid; 12oxo-3alpha,7alpha-Dihydroxy-5beta-cholan-24-oic acid [boundary] → 12-Dehydrocholic acid; 12-Oxodeoxycholic acid; 12oxo-3alpha,7alpha-Dihydroxy-5beta-cholan-24-oic acid [extracellular]

251. EX_12dhchol(e) (EX_12dhchol[e])
   12-Dehydrocholic acid; 12-Oxodeoxycholic acid; 12oxo-3alpha,7alpha-Dihydroxy-5beta-cholan-24-oic acid [extracellular] → 12-Dehydrocholic acid; 12-Oxodeoxycholic acid; 12oxo-3alpha,7alpha-Dihydroxy-5beta-cholan-24-oic acid [boundary]

252. DM_3dhcdchol(c) (DM_3dhcdchol[c])
   3-Dehydrochenodeoxychollyc acid; 7oxo-3alpha-hydroxy-5beta-cholan-24-oic acid [cytosol] → 3-Dehydrochenodeoxychollyc acid; 7oxo-3alpha-hydroxy-5beta-cholan-24-oic acid [boundary] Closed in the default model.

253. EX_3dhcdchol(e) (reversible) (EX_3dhcdchol[e]_REV)
   3-Dehydrochenodeoxychollyc acid; 7oxo-3alpha-hydroxy-5beta-cholan-24-oic acid [boundary] → 3-Dehydrochenodeoxychollyc acid; 7oxo-3alpha-hydroxy-5beta-cholan-24-oic acid [extracellular]

254. EX_3dhcdchol(e) (EX_3dhcdchol[e])
   3-Dehydrochenodeoxychollyc acid; 7oxo-3alpha-hydroxy-5beta-cholan-24-oic acid [extracellular] → 3-Dehydrochenodeoxychollyc acid; 7oxo-3alpha-hydroxy-5beta-cholan-24-oic acid [boundary]

255. DM_3dhchol(c) (DM_3dhchol[c])
   3-Dehydrocholic acid; 3oxo-7alpha,12alpha-Dihydroxy-5beta-cholan-24-oic acid [cytosol] → 3-Dehydrocholic acid; 3oxo-7alpha,12alpha-Dihydroxy-5beta-cholan-24-oic acid [boundary] Closed in the default model.

256. EX_3dhchol(e) (reversible) (EX_3dhchol[e]_REV)
   3-Dehydrocholic acid; 3oxo-7alpha,12alpha-Dihydroxy-5beta-cholan-24-oic acid [boundary] → 3-Dehydrocholic acid; 3oxo-7alpha,12alpha-Dihydroxy-5beta-cholan-24-oic acid [extracellular]

257. EX_3dhchol(e) (EX_3dhchol[e])
   3-Dehydrocholic acid; 3oxo-7alpha,12alpha-Dihydroxy-5beta-cholan-24-oic acid [extracellular] → 3-Dehydrocholic acid; 3oxo-7alpha,12alpha-Dihydroxy-5beta-cholan-24-oic acid [boundary]

258. DM_3dhdchol(c) (DM_3dhdchol[c])
   3-dehydro-Deoxycholate [cytosol] → 3-dehydro-Deoxycholate [boundary] Closed in the default model.

259. EX_3dhdchol(e) (reversible) (EX_3dhdchol[e]_REV)
   3-dehydro-Deoxycholate [boundary] → 3-dehydro-Deoxycholate [extracellular]

260. EX_3dhdchol(e) (EX_3dhdchol[e])
   3-dehydro-Deoxycholate [extracellular] → 3-dehydro-Deoxycholate [boundary]

261. DM_3dhlchol(c) (DM_3dhlchol[c])
   3-dehydro-Lithocholate [cytosol] → 3-dehydro-Lithocholate [boundary] Closed in the default model.

262. EX_3dhlchol(e) (reversible) (EX_3dhlchol[e]_REV)
   3-dehydro-Lithocholate [boundary] → 3-dehydro-Lithocholate [extracellular]

263. EX_3dhlchol(e) (EX_3dhlchol[e])
   3-dehydro-Lithocholate [extracellular] → 3-dehydro-Lithocholate [boundary]

264. DM_7dhcdchol(c) (DM_7dhcdchol[c])
   7-Dehydrochenodeoxycholic acid; 7oxo-3alpha-hydroxy-5beta-cholan-24-oic acid [cytosol] → 7-Dehydrochenodeoxycholic acid; 7oxo-3alpha-hydroxy-5beta-cholan-24-oic acid [boundary] Closed in the default model.

265. EX_7dhcdchol(e) (reversible) (EX_7dhcdchol[e]_REV)
   7-Dehydrochenodeoxycholic acid; 7oxo-3alpha-hydroxy-5beta-cholan-24-oic acid [boundary] → 7-Dehydrochenodeoxycholic acid; 7oxo-3alpha-hydroxy-5beta-cholan-24-oic acid [extracellular]

266. EX_7dhcdchol(e) (EX_7dhcdchol[e])
   7-Dehydrochenodeoxycholic acid; 7oxo-3alpha-hydroxy-5beta-cholan-24-oic acid [extracellular] → 7-Dehydrochenodeoxycholic acid; 7oxo-3alpha-hydroxy-5beta-cholan-24-oic acid [boundary]

267. DM_7dhchol(c) (DM_7dhchol[c])
   7-Dehydrocholic acid; 7-Oxodeoxycholic acid; 7oxo-3alpha,12alpha-Dihydroxy-5beta-cholan-24-oic acid [cytosol] → 7-Dehydrocholic acid; 7-Oxodeoxycholic acid; 7oxo-3alpha,12alpha-Dihydroxy-5beta-cholan-24-oic acid [boundary] Closed in the default model.

268. EX_7dhchol(e) (reversible) (EX_7dhchol[e]_REV)
   7-Dehydrocholic acid; 7-Oxodeoxycholic acid; 7oxo-3alpha,12alpha-Dihydroxy-5beta-cholan-24-oic acid [boundary] → 7-Dehydrocholic acid; 7-Oxodeoxycholic acid; 7oxo-3alpha,12alpha-Dihydroxy-5beta-cholan-24-oic acid [extracellular]

269. EX_7dhchol(e) (EX_7dhchol[e])
   7-Dehydrocholic acid; 7-Oxodeoxycholic acid; 7oxo-3alpha,12alpha-Dihydroxy-5beta-cholan-24-oic acid [extracellular] → 7-Dehydrocholic acid; 7-Oxodeoxycholic acid; 7oxo-3alpha,12alpha-Dihydroxy-5beta-cholan-24-oic acid [boundary]

270. DM_ca24g(c) (DM_ca24g[c])
   Cholic acid-24glucuronide, CA-24G [cytosol] → Cholic acid-24glucuronide, CA-24G [boundary] Closed in the default model.

271. EX_ca24g(e) (reversible) (EX_ca24g[e]_REV)
   Cholic acid-24glucuronide, CA-24G [boundary] → Cholic acid-24glucuronide, CA-24G [extracellular]

272. EX_ca24g(e) (EX_ca24g[e])
   Cholic acid-24glucuronide, CA-24G [extracellular] → Cholic acid-24glucuronide, CA-24G [boundary]

273. DM_ca3s(c) (DM_ca3s[c])
   Cholic acid 3-sulfate [cytosol] → Cholic acid 3-sulfate [boundary] Closed in the default model.

274. EX_ca3s(e) (reversible) (EX_ca3s[e]_REV)
   Cholic acid 3-sulfate [boundary] → Cholic acid 3-sulfate [extracellular]

275. EX_ca3s(e) (EX_ca3s[e])
   Cholic acid 3-sulfate [extracellular] → Cholic acid 3-sulfate [boundary]

276. DM_cdca24g(c) (DM_cdca24g[c])
   Chenodeoxycholic acid-24glucuronide, CDCA-24G [cytosol] → Chenodeoxycholic acid-24glucuronide, CDCA-24G [boundary] Closed in the default model.

277. EX_cdca24g(e) (reversible) (EX_cdca24g[e]_REV)
   Chenodeoxycholic acid-24glucuronide, CDCA-24G [boundary] → Chenodeoxycholic acid-24glucuronide, CDCA-24G [extracellular]

278. EX_cdca24g(e) (EX_cdca24g[e])
   Chenodeoxycholic acid-24glucuronide, CDCA-24G [extracellular] → Chenodeoxycholic acid-24glucuronide, CDCA-24G [boundary]

279. DM_cdca3g(c) (DM_cdca3g[c])
   Chenodeoxycholic acid-3glucuronide, CDCA-3G [cytosol] → Chenodeoxycholic acid-3glucuronide, CDCA-3G [boundary] Closed in the default model.

280. EX_cdca3g(e) (reversible) (EX_cdca3g[e]_REV)
   Chenodeoxycholic acid-3glucuronide, CDCA-3G [boundary] → Chenodeoxycholic acid-3glucuronide, CDCA-3G [extracellular]

281. EX_cdca3g(e) (EX_cdca3g[e])
   Chenodeoxycholic acid-3glucuronide, CDCA-3G [extracellular] → Chenodeoxycholic acid-3glucuronide, CDCA-3G [boundary]

282. DM_coprost(c) (DM_coprost[c])
   Coprostanol [cytosol] → Coprostanol [boundary] Closed in the default model.

283. EX_coprost(e) (reversible) (EX_coprost[e]_REV)
   Coprostanol [boundary] → Coprostanol [extracellular]

284. EX_coprost(e) (EX_coprost[e])
   Coprostanol [extracellular] → Coprostanol [boundary]

285. DM_dca24g(c) (DM_dca24g[c])
   Deoxycholic acid-24glucuronide, CDA-24G [cytosol] → Deoxycholic acid-24glucuronide, CDA-24G [boundary] Closed in the default model.

286. EX_dca24g(e) (reversible) (EX_dca24g[e]_REV)
   Deoxycholic acid-24glucuronide, CDA-24G [boundary] → Deoxycholic acid-24glucuronide, CDA-24G [extracellular]

287. EX_dca24g(e) (EX_dca24g[e])
   Deoxycholic acid-24glucuronide, CDA-24G [extracellular] → Deoxycholic acid-24glucuronide, CDA-24G [boundary]

288. DM_dca3g(c) (DM_dca3g[c])
   Deoxycholic acid-3glucuronide, CDA-3G [cytosol] → Deoxycholic acid-3glucuronide, CDA-3G [boundary] Closed in the default model.

289. EX_dca3g(e) (reversible) (EX_dca3g[e]_REV)
   Deoxycholic acid-3glucuronide, CDA-3G [boundary] → Deoxycholic acid-3glucuronide, CDA-3G [extracellular]

290. EX_dca3g(e) (EX_dca3g[e])
   Deoxycholic acid-3glucuronide, CDA-3G [extracellular] → Deoxycholic acid-3glucuronide, CDA-3G [boundary]

291. DM_dca3s(c) (DM_dca3s[c])
   Deoxycholic acid 3-sulfate [cytosol] → Deoxycholic acid 3-sulfate [boundary] Closed in the default model.

292. EX_dca3s(e) (reversible) (EX_dca3s[e]_REV)
   Deoxycholic acid 3-sulfate [boundary] → Deoxycholic acid 3-sulfate [extracellular]

293. EX_dca3s(e) (EX_dca3s[e])
   Deoxycholic acid 3-sulfate [extracellular] → Deoxycholic acid 3-sulfate [boundary]

294. DM_gca3s(c) (DM_gca3s[c])
   Glycocholic acid 3-sulfate [cytosol] → Glycocholic acid 3-sulfate [boundary] Closed in the default model.

295. EX_gca3s(e) (reversible) (EX_gca3s[e]_REV)
   Glycocholic acid 3-sulfate [boundary] → Glycocholic acid 3-sulfate [extracellular]

296. EX_gca3s(e) (EX_gca3s[e])
   Glycocholic acid 3-sulfate [extracellular] → Glycocholic acid 3-sulfate [boundary]

297. DM_gcdca3s(c) (DM_gcdca3s[c])
   Glycochenodeoxycholic acid 3-sulfate [cytosol] → Glycochenodeoxycholic acid 3-sulfate [boundary] Closed in the default model.

298. EX_gcdca3s(e) (reversible) (EX_gcdca3s[e]_REV)
   Glycochenodeoxycholic acid 3-sulfate [boundary] → Glycochenodeoxycholic acid 3-sulfate [extracellular]

299. EX_gcdca3s(e) (EX_gcdca3s[e])
   Glycochenodeoxycholic acid 3-sulfate [extracellular] → Glycochenodeoxycholic acid 3-sulfate [boundary]

300. DM_gdca3s(c) (DM_gdca3s[c])
   Glycodeoxycholic acid 3-sulfate [cytosol] → Glycodeoxycholic acid 3-sulfate [boundary] Closed in the default model.

301. EX_gdca3s(e) (reversible) (EX_gdca3s[e]_REV)
   Glycodeoxycholic acid 3-sulfate [boundary] → Glycodeoxycholic acid 3-sulfate [extracellular]

302. EX_gdca3s(e) (EX_gdca3s[e])
   Glycodeoxycholic acid 3-sulfate [extracellular] → Glycodeoxycholic acid 3-sulfate [boundary]

303. DM_gudca3s(c) (DM_gudca3s[c])
   Glycoursodeoxycholic acid 3-sulfate [cytosol] → Glycoursodeoxycholic acid 3-sulfate [boundary] Closed in the default model.

304. EX_gudca3s(e) (reversible) (EX_gudca3s[e]_REV)
   Glycoursodeoxycholic acid 3-sulfate [boundary] → Glycoursodeoxycholic acid 3-sulfate [extracellular]

305. EX_gudca3s(e) (EX_gudca3s[e])
   Glycoursodeoxycholic acid 3-sulfate [extracellular] → Glycoursodeoxycholic acid 3-sulfate [boundary]

306. DM_hca24g(c) (DM_hca24g[c])
   Hyocholic acid-24glucuronide, HCA-24G [cytosol] → Hyocholic acid-24glucuronide, HCA-24G [boundary] Closed in the default model.

307. EX_hca24g(e) (reversible) (EX_hca24g[e]_REV)
   Hyocholic acid-24glucuronide, HCA-24G [boundary] → Hyocholic acid-24glucuronide, HCA-24G [extracellular]

308. EX_hca24g(e) (EX_hca24g[e])
   Hyocholic acid-24glucuronide, HCA-24G [extracellular] → Hyocholic acid-24glucuronide, HCA-24G [boundary]

309. DM_hca6g(c) (DM_hca6g[c])
   Hyocholic acid-6glucuronide, HCA-6G [cytosol] → Hyocholic acid-6glucuronide, HCA-6G [boundary] Closed in the default model.

310. EX_hca6g(e) (reversible) (EX_hca6g[e]_REV)
   Hyocholic acid-6glucuronide, HCA-6G [boundary] → Hyocholic acid-6glucuronide, HCA-6G [extracellular]

311. EX_hca6g(e) (EX_hca6g[e])
   Hyocholic acid-6glucuronide, HCA-6G [extracellular] → Hyocholic acid-6glucuronide, HCA-6G [boundary]

312. DM_hdca24g(c) (DM_hdca24g[c])
   Hyodeoxycholic acid-24glucuronide, HDCA-24G [cytosol] → Hyodeoxycholic acid-24glucuronide, HDCA-24G [boundary] Closed in the default model.

313. EX_hdca24g(e) (reversible) (EX_hdca24g[e]_REV)
   Hyodeoxycholic acid-24glucuronide, HDCA-24G [boundary] → Hyodeoxycholic acid-24glucuronide, HDCA-24G [extracellular]

314. EX_hdca24g(e) (EX_hdca24g[e])
   Hyodeoxycholic acid-24glucuronide, HDCA-24G [extracellular] → Hyodeoxycholic acid-24glucuronide, HDCA-24G [boundary]

315. DM_hdca6g(c) (DM_hdca6g[c])
   Hyodeoxycholic acid-6glucuronide, HDCA-6G [cytosol] → Hyodeoxycholic acid-6glucuronide, HDCA-6G [boundary] Closed in the default model.

316. EX_hdca6g(e) (reversible) (EX_hdca6g[e]_REV)
   Hyodeoxycholic acid-6glucuronide, HDCA-6G [boundary] → Hyodeoxycholic acid-6glucuronide, HDCA-6G [extracellular]

317. EX_hdca6g(e) (EX_hdca6g[e])
   Hyodeoxycholic acid-6glucuronide, HDCA-6G [extracellular] → Hyodeoxycholic acid-6glucuronide, HDCA-6G [boundary]

318. DM_hyochol(c) (DM_hyochol[c])
   Hyocholic acid; gamma-Muricholate [cytosol] → Hyocholic acid; gamma-Muricholate [boundary] Closed in the default model.

319. EX_hyochol(e) (reversible) (EX_hyochol[e]_REV)
   Hyocholic acid; gamma-Muricholate [boundary] → Hyocholic acid; gamma-Muricholate [extracellular]

320. EX_hyochol(e) (EX_hyochol[e])
   Hyocholic acid; gamma-Muricholate [extracellular] → Hyocholic acid; gamma-Muricholate [boundary]

321. DM_icdchol(c) (DM_icdchol[c])
   Isochenodeoxycholic acid; 3beta,7alpha-Dihydroxy-5beta-cholanic acid [cytosol] → Isochenodeoxycholic acid; 3beta,7alpha-Dihydroxy-5beta-cholanic acid [boundary] Closed in the default model.

322. EX_icdchol(e) (reversible) (EX_icdchol[e]_REV)
   Isochenodeoxycholic acid; 3beta,7alpha-Dihydroxy-5beta-cholanic acid [boundary] → Isochenodeoxycholic acid; 3beta,7alpha-Dihydroxy-5beta-cholanic acid [extracellular]

323. EX_icdchol(e) (EX_icdchol[e])
   Isochenodeoxycholic acid; 3beta,7alpha-Dihydroxy-5beta-cholanic acid [extracellular] → Isochenodeoxycholic acid; 3beta,7alpha-Dihydroxy-5beta-cholanic acid [boundary]

324. DM_isochol(c) (DM_isochol[c])
   Isochenodeoxycholic acid; 3beta,7alpha,12alpha-Trihydroxy-5beta-cholanic acid [cytosol] → Isochenodeoxycholic acid; 3beta,7alpha,12alpha-Trihydroxy-5beta-cholanic acid [boundary] Closed in the default model.

325. EX_isochol(e) (reversible) (EX_isochol[e]_REV)
   Isochenodeoxycholic acid; 3beta,7alpha,12alpha-Trihydroxy-5beta-cholanic acid [boundary] → Isochenodeoxycholic acid; 3beta,7alpha,12alpha-Trihydroxy-5beta-cholanic acid [extracellular]

326. EX_isochol(e) (EX_isochol[e])
   Isochenodeoxycholic acid; 3beta,7alpha,12alpha-Trihydroxy-5beta-cholanic acid [extracellular] → Isochenodeoxycholic acid; 3beta,7alpha,12alpha-Trihydroxy-5beta-cholanic acid [boundary]

327. DM_lca24g(c) (DM_lca24g[c])
   Lithocholic acid-24glucuronide, CDCA-24G [cytosol] → Lithocholic acid-24glucuronide, CDCA-24G [boundary] Closed in the default model.

328. EX_lca24g(e) (reversible) (EX_lca24g[e]_REV)
   Lithocholic acid-24glucuronide, CDCA-24G [boundary] → Lithocholic acid-24glucuronide, CDCA-24G [extracellular]

329. EX_lca24g(e) (EX_lca24g[e])
   Lithocholic acid-24glucuronide, CDCA-24G [extracellular] → Lithocholic acid-24glucuronide, CDCA-24G [boundary]

330. DM_lca3g(c) (DM_lca3g[c])
   Lithocholic acid-3glucuronide, CDCA-3G [cytosol] → Lithocholic acid-3glucuronide, CDCA-3G [boundary] Closed in the default model.

331. EX_lca3g(e) (reversible) (EX_lca3g[e]_REV)
   Lithocholic acid-3glucuronide, CDCA-3G [boundary] → Lithocholic acid-3glucuronide, CDCA-3G [extracellular]

332. EX_lca3g(e) (EX_lca3g[e])
   Lithocholic acid-3glucuronide, CDCA-3G [extracellular] → Lithocholic acid-3glucuronide, CDCA-3G [boundary]

333. DM_lca3s(c) (DM_lca3s[c])
   Lithocholic acid 3-sulfate [cytosol] → Lithocholic acid 3-sulfate [boundary] Closed in the default model.

334. EX_lca3s(e) (reversible) (EX_lca3s[e]_REV)
   Lithocholic acid 3-sulfate [boundary] → Lithocholic acid 3-sulfate [extracellular]

335. EX_lca3s(e) (EX_lca3s[e])
   Lithocholic acid 3-sulfate [extracellular] → Lithocholic acid 3-sulfate [boundary]

336. DM_tca3s(c) (DM_tca3s[c])
   Taurocholic acid 3-sulfate [cytosol] → Taurocholic acid 3-sulfate [boundary] Closed in the default model.

337. EX_tca3s(e) (reversible) (EX_tca3s[e]_REV)
   Taurocholic acid 3-sulfate [boundary] → Taurocholic acid 3-sulfate [extracellular]

338. EX_tca3s(e) (EX_tca3s[e])
   Taurocholic acid 3-sulfate [extracellular] → Taurocholic acid 3-sulfate [boundary]

339. DM_tcdca3s(c) (DM_tcdca3s[c])
   Taurochenodeoxycholic acid 3-sulfate [cytosol] → Taurochenodeoxycholic acid 3-sulfate [boundary] Closed in the default model.

340. EX_tcdca3s(e) (reversible) (EX_tcdca3s[e]_REV)
   Taurochenodeoxycholic acid 3-sulfate [boundary] → Taurochenodeoxycholic acid 3-sulfate [extracellular]

341. EX_tcdca3s(e) (EX_tcdca3s[e])
   Taurochenodeoxycholic acid 3-sulfate [extracellular] → Taurochenodeoxycholic acid 3-sulfate [boundary]

342. DM_tdca3s(c) (DM_tdca3s[c])
   Taurodeoxycholic acid 3-sulfate [cytosol] → Taurodeoxycholic acid 3-sulfate [boundary] Closed in the default model.

343. EX_tdca3s(e) (reversible) (EX_tdca3s[e]_REV)
   Taurodeoxycholic acid 3-sulfate [boundary] → Taurodeoxycholic acid 3-sulfate [extracellular]

344. EX_tdca3s(e) (EX_tdca3s[e])
   Taurodeoxycholic acid 3-sulfate [extracellular] → Taurodeoxycholic acid 3-sulfate [boundary]

345. DM_thyochol(c) (DM_thyochol[c])
   Taurohyocholic acid; N-(3alpha,6alpha,7alpha-Trihydroxy-5beta-cholan-24-oyl)taurine [cytosol] → Taurohyocholic acid; N-(3alpha,6alpha,7alpha-Trihydroxy-5beta-cholan-24-oyl)taurine [boundary] Closed in the default model.

346. EX_thyochol(e) (reversible) (EX_thyochol[e]_REV)
   Taurohyocholic acid; N-(3alpha,6alpha,7alpha-Trihydroxy-5beta-cholan-24-oyl)taurine [boundary] → Taurohyocholic acid; N-(3alpha,6alpha,7alpha-Trihydroxy-5beta-cholan-24-oyl)taurine [extracellular]

347. EX_thyochol(e) (EX_thyochol[e])
   Taurohyocholic acid; N-(3alpha,6alpha,7alpha-Trihydroxy-5beta-cholan-24-oyl)taurine [extracellular] → Taurohyocholic acid; N-(3alpha,6alpha,7alpha-Trihydroxy-5beta-cholan-24-oyl)taurine [boundary]

348. DM_tudca3s(c) (DM_tudca3s[c])
   Tauroursodeoxycholic acid 3-sulfate [cytosol] → Tauroursodeoxycholic acid 3-sulfate [boundary] Closed in the default model.

349. EX_tudca3s(e) (reversible) (EX_tudca3s[e]_REV)
   Tauroursodeoxycholic acid 3-sulfate [boundary] → Tauroursodeoxycholic acid 3-sulfate [extracellular]

350. EX_tudca3s(e) (EX_tudca3s[e])
   Tauroursodeoxycholic acid 3-sulfate [extracellular] → Tauroursodeoxycholic acid 3-sulfate [boundary]

351. DM_uchol(c) (DM_uchol[c])
   Ursocholic acid; 3alpha,7beta,12alpha-Trihydroxy-5beta-cholan-24-oic acid; 3alpha,7beta,12alpha-Trihydroxy-5beta-cholanic acid; 7beta-Hydroxyisocholic acid; 7-Epicholic acid [cytosol] → Ursocholic acid; 3alpha,7beta,12alpha-Trihydroxy-5beta-cholan-24-oic acid; 3alpha,7beta,12alpha-Trihydroxy-5beta-cholanic acid; 7beta-Hydroxyisocholic acid; 7-Epicholic acid [boundary] Closed in the default model.

352. EX_uchol(e) (reversible) (EX_uchol[e]_REV)
   Ursocholic acid; 3alpha,7beta,12alpha-Trihydroxy-5beta-cholan-24-oic acid; 3alpha,7beta,12alpha-Trihydroxy-5beta-cholanic acid; 7beta-Hydroxyisocholic acid; 7-Epicholic acid [boundary] → Ursocholic acid; 3alpha,7beta,12alpha-Trihydroxy-5beta-cholan-24-oic acid; 3alpha,7beta,12alpha-Trihydroxy-5beta-cholanic acid; 7beta-Hydroxyisocholic acid; 7-Epicholic acid [extracellular]

353. EX_uchol(e) (EX_uchol[e])
   Ursocholic acid; 3alpha,7beta,12alpha-Trihydroxy-5beta-cholan-24-oic acid; 3alpha,7beta,12alpha-Trihydroxy-5beta-cholanic acid; 7beta-Hydroxyisocholic acid; 7-Epicholic acid [extracellular] → Ursocholic acid; 3alpha,7beta,12alpha-Trihydroxy-5beta-cholan-24-oic acid; 3alpha,7beta,12alpha-Trihydroxy-5beta-cholanic acid; 7beta-Hydroxyisocholic acid; 7-Epicholic acid [boundary]

354. DM_udca3s(c) (DM_udca3s[c])
   Ursodeoxycholic acid 3-sulfate [cytosol] → Ursodeoxycholic acid 3-sulfate [boundary] Closed in the default model.

355. EX_udca3s(e) (reversible) (EX_udca3s[e]_REV)
   Ursodeoxycholic acid 3-sulfate [boundary] → Ursodeoxycholic acid 3-sulfate [extracellular]

356. EX_udca3s(e) (EX_udca3s[e])
   Ursodeoxycholic acid 3-sulfate [extracellular] → Ursodeoxycholic acid 3-sulfate [boundary]

357. Sink his L[c] (sink_his_L[c])
   histidine [cytosol] → histidine [boundary] Closed in the default model.

358. (reversible) (HMR_9038_REV)
   histidine [boundary] → histidine [extracellular]

359. HMR_9038
   histidine [extracellular] → histidine [boundary]

360. Sink ile L[c] (sink_ile_L[c])
   isoleucine [cytosol] → isoleucine [boundary] Closed in the default model.

361. (reversible) (HMR_9039_REV)
   isoleucine [boundary] → isoleucine [extracellular]

362. HMR_9039
   isoleucine [extracellular] → isoleucine [boundary]

363. Sink leu L[c] (sink_leu_L[c])
   leucine [cytosol] → leucine [boundary] Closed in the default model.

364. (reversible) (HMR_9040_REV)
   leucine [boundary] → leucine [extracellular]

365. HMR_9040
   leucine [extracellular] → leucine [boundary]

366. Sink lys L[c] (sink_lys_L[c])
   lysine [cytosol] → lysine [boundary] Closed in the default model.

367. (reversible) (HMR_9041_REV)
   lysine [boundary] → lysine [extracellular]

368. HMR_9041
   lysine [extracellular] → lysine [boundary]

369. Sink met L[c] (sink_met_L[c])
   methionine [cytosol] → methionine [boundary] Closed in the default model.

370. (reversible) (HMR_9042_REV)
   methionine [boundary] → methionine [extracellular]

371. HMR_9042
   methionine [extracellular] → methionine [boundary]

372. Sink phe L[c] (sink_phe_L[c])
   phenylalanine [cytosol] → phenylalanine [boundary] Closed in the default model.

373. (reversible) (HMR_9043_REV)
   phenylalanine [boundary] → phenylalanine [extracellular]

374. HMR_9043
   phenylalanine [extracellular] → phenylalanine [boundary]

375. Sink thr L[c] (sink_thr_L[c])
   threonine [cytosol] → threonine [boundary] Closed in the default model.

376. (reversible) (HMR_9044_REV)
   threonine [boundary] → threonine [extracellular]

377. HMR_9044
   threonine [extracellular] → threonine [boundary]

378. Sink trp L[c] (sink_trp_L[c])
   tryptophan [cytosol] → tryptophan [boundary] Closed in the default model.

379. (reversible) (HMR_9045_REV)
   tryptophan [boundary] → tryptophan [extracellular]

380. HMR_9045
   tryptophan [extracellular] → tryptophan [boundary]

381. Sink val L[c] (sink_val_L[c])
   valine [cytosol] → valine [boundary] Closed in the default model.

382. (reversible) (HMR_9046_REV)
   valine [boundary] → valine [extracellular]

383. HMR_9046
   valine [extracellular] → valine [boundary]

384. Sink ala L[c] (sink_ala_L[c])
   alanine [cytosol] → alanine [boundary] Closed in the default model.

385. (reversible) (HMR_9061_REV)
   alanine [boundary] → alanine [extracellular]

386. HMR_9061
   alanine [extracellular] → alanine [boundary]

387. Sink arg L[c] (sink_arg_L[c])
   arginine [cytosol] → arginine [boundary] Closed in the default model.

388. (reversible) (HMR_9066_REV)
   arginine [boundary] → arginine [extracellular]

389. HMR_9066
   arginine [extracellular] → arginine [boundary]

390. Sink asn L[c] (sink_asn_L[c])
   asparagine [cytosol] → asparagine [boundary] Closed in the default model.

391. (reversible) (HMR_9062_REV)
   asparagine [boundary] → asparagine [extracellular]

392. HMR_9062
   asparagine [extracellular] → asparagine [boundary]

393. Sink asp L[c] (sink_asp_L[c])
   aspartate [cytosol] → aspartate [boundary] Closed in the default model.

394. (reversible) (HMR_9070_REV)
   aspartate [boundary] → aspartate [extracellular]

395. HMR_9070
   aspartate [extracellular] → aspartate [boundary]

396. Sink cys L[c] (sink_cys_L[c])
   cysteine [cytosol] → cysteine [boundary] Closed in the default model.

397. (reversible) (HMR_9065_REV)
   cysteine [boundary] → cysteine [extracellular]

398. HMR_9065
   cysteine [extracellular] → cysteine [boundary]

399. Sink gln L[c] (sink_gln_L[c])
   glutamine [cytosol] → glutamine [boundary] Closed in the default model.

400. (reversible) (HMR_9063_REV)
   glutamine [boundary] → glutamine [extracellular]

401. HMR_9063
   glutamine [extracellular] → glutamine [boundary]

402. Sink glu L[c] (sink_glu_L[c])
   glutamate [cytosol] → glutamate [boundary] Closed in the default model.

403. (reversible) (HMR_9071_REV)
   glutamate [boundary] → glutamate [extracellular]

404. HMR_9071
   glutamate [extracellular] → glutamate [boundary]

405. Sink pro L[c] (sink_pro_L[c])
   proline [cytosol] → proline [boundary] Closed in the default model.

406. (reversible) (HMR_9068_REV)
   proline [boundary] → proline [extracellular]

407. HMR_9068
   proline [extracellular] → proline [boundary]

408. Sink ser L[c] (sink_ser_L[c])
   serine [cytosol] → serine [boundary] Closed in the default model.

409. (reversible) (HMR_9069_REV)
   serine [boundary] → serine [extracellular]

410. HMR_9069
   serine [extracellular] → serine [boundary]

411. Sink tyr L[c] (sink_tyr_L[c])
   tyrosine [cytosol] → tyrosine [boundary] Closed in the default model.

412. (reversible) (HMR_9064_REV)
   tyrosine [boundary] → tyrosine [extracellular]

413. HMR_9064
   tyrosine [extracellular] → tyrosine [boundary]

414. Sink_gly[c] (sink_gly[c])
   glycine [cytosol] → glycine [boundary] Closed in the default model.

415. (reversible) (HMR_9067_REV)
   glycine [boundary] → glycine [extracellular]

416. HMR_9067
   glycine [extracellular] → glycine [boundary]

417. DM_CE5026[c]
   5-S-glutathionyl-L-dopa [cytosol] → 5-S-glutathionyl-L-dopa [boundary] Closed in the default model.

418. DM_4glu56dihdind[c]
   4-S-Glutathionyl-5,6-Dihydroxyindoline [cytosol] → 4-S-Glutathionyl-5,6-Dihydroxyindoline [boundary] Closed in the default model.

419. DM_CE5025[c]
   5-S-glutathionyl-dopamine [cytosol] → 5-S-glutathionyl-dopamine [boundary] Closed in the default model.

420. Exchange of 5-S-Glutathionyl-Dopamine  (reversible) (EX_CE5025[e]_REV)
   5-S-glutathionyl-dopamine [boundary] → 5-S-glutathionyl-dopamine [extracellular]

421. Exchange of 5-S-Glutathionyl-Dopamine (EX_CE5025[e])
   5-S-glutathionyl-dopamine [extracellular] → 5-S-glutathionyl-dopamine [boundary]

422. DM_CE4888[c]
   dopaminochrome [cytosol] → dopaminochrome [boundary] Closed in the default model.

423. DM_4abut[c]
   4-aminobutyrate [cytosol] → 4-aminobutyrate [boundary] Closed in the default model.

424. (reversible) (HMR_9091_REV)
   4-aminobutyrate [boundary] → 4-aminobutyrate [extracellular]

425. HMR_9091
   4-aminobutyrate [extracellular] → 4-aminobutyrate [boundary]

426. DM_dopa[c]
   dopamine [cytosol] → dopamine [boundary] Closed in the default model.

427. (reversible) (HMR_9092_REV)
   dopamine [boundary] → dopamine [extracellular]

428. HMR_9092
   dopamine [extracellular] → dopamine [boundary]

429. DM_srtn[c]
   serotonin [cytosol] → serotonin [boundary] Closed in the default model.

430. (reversible) (HMR_9412_REV)
   serotonin [boundary] → serotonin [extracellular]

431. HMR_9412
   serotonin [extracellular] → serotonin [boundary]

432. DM_adrnl[c]
   adrenaline [cytosol] → adrenaline [boundary] Closed in the default model.

433. (reversible) (HMR_9095_REV)
   adrenaline [boundary] → adrenaline [extracellular]

434. HMR_9095
   adrenaline [extracellular] → adrenaline [boundary]

435. DM_ach[c]
   acetylcholine [cytosol] → acetylcholine [boundary] Closed in the default model.

436. (reversible) (HMR_9247_REV)
   acetylcholine [boundary] → acetylcholine [extracellular]

437. HMR_9247
   acetylcholine [extracellular] → acetylcholine [boundary]

438. DM_hista[c]
   histamine [cytosol] → histamine [boundary] Closed in the default model.

439. Exchange of Histamine  (reversible) (EX_hista[e]_REV)
   histamine [boundary] → histamine [extracellular]

440. Exchange of Histamine (EX_hista[e])
   histamine [extracellular] → histamine [boundary]

441. DM_kynate[c]
   4-hydroxy-2-quinolinecarboxylic acid [cytosol] → 4-hydroxy-2-quinolinecarboxylic acid [boundary] Closed in the default model.

442. DM_nrpphr[c]
   noradrenaline [cytosol] → noradrenaline [boundary] Closed in the default model.

443. (reversible) (HMR_9093_REV)
   noradrenaline [boundary] → noradrenaline [extracellular]

444. HMR_9093
   noradrenaline [extracellular] → noradrenaline [boundary]

445. DM_tym[c]
   tyramine [cytosol] → tyramine [boundary] Closed in the default model.

446. Exchange of Tyramine (reversible) (EX_tym[e]_REV)
   tyramine [boundary] → tyramine [extracellular]

447. Exchange of Tyramine (EX_tym[e])
   tyramine [extracellular] → tyramine [boundary]

448. DM_Lkynr[c]
   kynurenine [cytosol] → kynurenine [boundary] Closed in the default model.

449. Exchange of L-Kynurenine (reversible) (EX_Lkynr[e]_REV)
   kynurenine [boundary] → kynurenine [extracellular]

450. Exchange of L-Kynurenine (EX_Lkynr[e])
   kynurenine [extracellular] → kynurenine [boundary]

451. DM_cbl2[m]
   cob(II)alamin [mitochondria] → cob(II)alamin [boundary] Closed in the default model.

452. DM_cbl1[m]
   cob(I)alamin [mitochondria] → cob(I)alamin [boundary] Closed in the default model.

453. DM_btn[m]
   biotin [mitochondria] → biotin [boundary] Closed in the default model.

454. DM_btn[n]
   biotin [nucleus] → biotin [boundary] Closed in the default model.

455. (reversible) (HMR_9047_REV)
   H2O [boundary] → H2O [extracellular]

456. (reversible) (HMR_9048_REV)
   O2 [boundary] → O2 [extracellular]

457. (reversible) (HMR_9058_REV)
   CO2 [boundary] → CO2 [extracellular]

458. (reversible) (HMR_9072_REV)
   Pi [boundary] → Pi [extracellular]

459. (reversible) (HMR_9073_REV)
   NH3 [boundary] → NH3 [extracellular]

460. (reversible) (HMR_9077_REV)
   Na+ [boundary] → Na+ [extracellular]

461. (reversible) (HMR_9079_REV)
   H+ [boundary] → H+ [extracellular]

462. (reversible) (HMR_9081_REV)
   K+ [boundary] → K+ [extracellular]

463. (reversible) (HMR_9255_REV)
   ADP [boundary] → ADP [extracellular]

464. (reversible) (HMR_9262_REV)
   AMP [boundary] → AMP [extracellular]

465. (reversible) (HMR_9287_REV)
   CMP [boundary] → CMP [extracellular]

466. (reversible) (HMR_9340_REV)
   GDP [boundary] → GDP [extracellular]

467. (reversible) (HMR_9352_REV)
   GTP [boundary] → GTP [extracellular]

468. (reversible) (HMR_9354_REV)
   H2O2 [boundary] → H2O2 [extracellular]

469. (reversible) (HMR_9376_REV)
   NAD+ [boundary] → NAD+ [extracellular]

470. (reversible) (HMR_9377_REV)
   NADP+ [boundary] → NADP+ [extracellular]

471. (reversible) (HMR_9435_REV)
   UDP [boundary] → UDP [extracellular]

472. Exchange of ATP  (reversible) (EX_atp[e]_REV)
   ATP [boundary] → ATP [extracellular]

473. Exchange of Flavin Adenine Dinucleotide Oxidized (reversible) (EX_fad[e]_REV)
   FAD [boundary] → FAD [extracellular]

474. Exchange of Coenzyme A (reversible) (EX_coa[e]_REV)
   CoA [boundary] → CoA [extracellular]

475. Exchange of S-Adenosyl-L-Homocysteine (reversible) (EX_ahcys[e]_REV)
   SAH [boundary] → SAH [extracellular]

476. Exchange of S-Adenosyl-L-Methionine (reversible) (EX_amet[e]_REV)
   SAM [boundary] → SAM [extracellular]

477. Exchange of Ppi (reversible) (EX_ppi[e]_REV)
   PPi [boundary] → PPi [extracellular]

478. Exchange of Ammonia  (reversible) (EX_nh4[e]_REV)
   NH4+ [boundary] → NH4+ [extracellular]

479. Glycogenin Protein Assembly (arm) (arm_r1402)
   22 alanine + 12 arginine + 12 asparagine + 26 aspartate + 1400 ATP + 6 cysteine + 15 glutamate + 14 glutamine + 18 glycine + 1400 H2O + 9 histidine + 12 isoleucine + 39 leucine + 18 lysine + 8 methionine + 20 phenylalanine + 15 proline + 31 serine + 25 threonine + 7 tryptophan + 13 tyrosine + 28 valine → pmet_r1402  (cytosol)
   Genes: GYG2 or GYG1

480. Glycogenin Protein Assembly (No1) (r1402No1)
   0.015179 prot_O15488 [extracellular] + pmet_r1402 [cytosol] → 1050 ADP [cytosol] + 350 AMP [cytosol] + glycogenin [cytosol] + 1050 Pi [cytosol] + 350 PPi [cytosol]
   Genes: GYG2

481. Glycogenin Protein Assembly (No2) (r1402No2)
   0.015179 prot_P46976 [extracellular] + pmet_r1402 [cytosol] → 1050 ADP [cytosol] + 350 AMP [cytosol] + glycogenin [cytosol] + 1050 Pi [cytosol] + 350 PPi [cytosol]
   Genes: GYG1

482. Alkaline Ceramidase 1 (Acer1) Or Alkaline Ceramidase 3 (Acer3) (No1) (ACER12rNo1)
   H2O [endoplasmic reticulum] + dihydroceramide pool [endoplasmic reticulum] + 1.6614e-07 prot_Q9NUN7 [extracellular] → sphinganine [endoplasmic reticulum] + R Total [endoplasmic reticulum]
   Genes: ACER3

483. Alkaline Ceramidase 2 (Acer2) Or Alkaline Ceramidase 3 (Acer3) (arm) (arm_ACER21g)
   ceramide pool + H2O → pmet_ACER21g  (Golgi apparatus)
   Genes: ACER3 or ACER2

484. Alkaline Ceramidase 2 (Acer2) Or Alkaline Ceramidase 3 (Acer3) (No1) (ACER21gNo1)
   1.6614e-07 prot_Q9NUN7 [extracellular] + pmet_ACER21g [Golgi apparatus] → sphingosine [Golgi apparatus] + R Total [Golgi apparatus]
   Genes: ACER3

485. Alkaline Ceramidase 2 (Acer2) Or Alkaline Ceramidase 3 (Acer3) (No2) (ACER21gNo2)
   3.0466e-05 prot_Q5QJU3 [extracellular] + pmet_ACER21g [Golgi apparatus] → sphingosine [Golgi apparatus] + R Total [Golgi apparatus]
   Genes: ACER2

486. HMR_7108
   benzo[a]pyrene [extracellular] → benzo[a]pyrene [boundary]

487. (reversible) (HMR_7108_REV)
   benzo[a]pyrene [boundary] → benzo[a]pyrene [extracellular]

488. HMR_7110
   naphthalene [extracellular] → naphthalene [boundary]

489. (reversible) (HMR_7110_REV)
   naphthalene [boundary] → naphthalene [extracellular]

490. HMR_7114
   trichloroethene [extracellular] → trichloroethene [boundary]

491. (reversible) (HMR_7114_REV)
   trichloroethene [boundary] → trichloroethene [extracellular]

492. HMR_7116
   bromobenzene [extracellular] → bromobenzene [boundary]

493. (reversible) (HMR_7116_REV)
   bromobenzene [boundary] → bromobenzene [extracellular]

494. HMR_7118
   7,12-dimethylbenz[a]anthracene [extracellular] → 7,12-dimethylbenz[a]anthracene [boundary]

495. (reversible) (HMR_7118_REV)
   7,12-dimethylbenz[a]anthracene [boundary] → 7,12-dimethylbenz[a]anthracene [extracellular]

496. HMR_7120
   4-(n-nitrosomethylamino)-1-(3-pyridyl)-1-butanone [extracellular] → 4-(n-nitrosomethylamino)-1-(3-pyridyl)-1-butanone [boundary]

497. (reversible) (HMR_7120_REV)
   4-(n-nitrosomethylamino)-1-(3-pyridyl)-1-butanone [boundary] → 4-(n-nitrosomethylamino)-1-(3-pyridyl)-1-butanone [extracellular]